One subsystem of SRR9206252.asm1 (Gibbons-Lab/2021_microbiome_course_data), a genome-scale metabolic model of an organism or community that the file does not name: 18 reactions and 14 genes.
The model file names no subsystems; reactions are grouped by the subsystem or pathway that their identifiers have in BiGG, VMH, KEGG or MetaCyc, so a group may be only a fragment of its pathway.

1. Tetrahydrodipicolinate acetyltransferase, EC 2.3.1.-, 2.3.1.89
   Acetyl-CoA + H2O + 2,3,4,5-Tetrahydrodipicolinate <-> N Acetyl L 2 amino 6 oxopimelate + CoA  (cytosol)
   Genes: k141_65_56 or k141_74_5
   Rhea 13085, 13086; KEGG R04364; MetaNetX MNXR95864

2. Acetyl L L diaminopimelate aminotransferase
   N Acetyl L 2 amino 6 oxopimelate + L-Glutamate -> N6 Acetyl LL 2 6 diaminopimelate + 2-Oxoglutarate  (cytosol)
   Genes: k141_5_27
   MetaNetX MNXR95903

3. N6 acetyl LL 2 6 diaminoheptanedioate amidohydrolase
   N6 Acetyl LL 2 6 diaminopimelate + H2O <-> LL-2,6-Diaminoheptanedioate + Acetate  (cytosol)
   MetaNetX MNXR95477

4. Histidinol phosphate transaminase, EC 2.6.1.9
   L-Glutamate + 3-(Imidazol-4-yl)-2-oxopropyl phosphate <-> 2-Oxoglutarate + L-Histidinol phosphate  (cytosol)
   Genes: k141_115_85
   Rhea 23744, 23745; KEGG R03243; MetaNetX MNXR95852

5. Dihydroxy acid dehydratase  2 3 dihydroxy 3 methylpentanoate
   (R)-2,3-Dihydroxy-3-methylpentanoate -> R 2 Oxo 3 methylpentanoate + H2O  (cytosol)
   Genes: k141_100_92
   MetaNetX MNXR97360

6. Isoleucine dehydrogenase, EC 1.4.1.20, 1.4.1.9
   H2O + L-Isoleucine + NAD+ <-> R 2 Oxo 3 methylpentanoate + H+ + NADH + Ammonium  (cytosol)
   MetaNetX MNXR100816

7. Imidazole glycerol 3 phosphate synthase, EC 2.4.2.-, 4.1.3.-
   L-Glutamine + 5-[(5-phospho-1-deoxyribulos-1-ylamino)methylideneamino]-1-(5-phosphoribosyl)imidazole-4-carboxamide -> 5-Amino-1-(5-Phospho-D-ribosyl)imidazole-4-carboxamide + D-erythro-1-(Imidazol-4-yl)glycerol 3-phosphate + L-Glutamate + H+  (cytosol)
   Genes: k141_83_4 or (k141_83_2 and k141_83_4)
   Rhea 24793, 24794; KEGG R04558; MetaNetX MNXR100811

8. Imidazoleglycerol phosphate dehydratase, EC 4.2.1.19
   D-erythro-1-(Imidazol-4-yl)glycerol 3-phosphate -> H2O + 3-(Imidazol-4-yl)-2-oxopropyl phosphate  (cytosol)
   Genes: k141_115_86
   Rhea 11040, 11041; KEGG R03457; MetaNetX MNXR100813

9. Imidazolonepropionase, EC 3.5.2.7
   4-Imidazolone-5-propanoate + H2O -> N-Formimidoyl-L-glutamate  (cytosol)
   Genes: k141_141_25
   Rhea 23660, 23661; KEGG R02288; MetaNetX MNXR100896

10. L methionine S oxide reductase  trdrd, EC 1.8.4.13, 1.8.4.14
   L Methionine S oxide + Reduced thioredoxin -> H2O + L-Methionine + Oxidized thioredoxin  (cytosol)
   Genes: k141_152_76
   KEGG R02025; MetaNetX MNXR101484

11. L methionine R oxide  H2O2
   Hydrogen peroxide + L-Methionine -> H2O + L methionine R oxide  (cytosol)
   Genes: k141_152_76
   MetaNetX MNXR101486

12. L methionine R oxide reductase  trdrd
   L methionine R oxide + Reduced thioredoxin -> H2O + L-Methionine + Oxidized thioredoxin  (cytosol)
   Genes: k141_152_76
   MetaNetX MNXR101485

13. Phosphoribosyl AMP cyclohydrolase, EC 3.5.4.19
   H2O + 1-(5-Phosphoribosyl)-AMP -> 1-(5-Phosphoribosyl)-5-[(5-phosphoribosylamino)methylideneamino]imidazole-4-carboxamide  (cytosol)
   Genes: k141_83_5
   Rhea 20049, 20050; KEGG R04037; MetaNetX MNXR103154

14. 5 deoxyribos 5 ylhomocysteinase, EC 4.4.1.21
   H2O + S-Ribosyl-L-homocysteine -> L-Homocysteine + D-Ribose  (cytosol)
   MetaNetX MNXR104027

15. Sulfinoalanine decarboxylase, EC 4.1.1.15, 4.1.1.29
   L-Cysteate + H+ -> CO2 + Taurine  (cytosol)
   Rhea 25221, 25222; KEGG R01682; MetaNetX MNXR101032

16. O succinylhomoserine lyase  methanethiol, EC 4.2.99.9
   Methanethiol + O-Succinyl-L-homoserine -> H+ + L-Methionine + Succinate  (cytosol)
   Genes: k141_17_19
   MetaNetX MNXR104383

17. Tryptophanase  L cysteine, EC 4.4.1.1, 4.4.1.28, 4.4.1.8
   L-Cysteine + H2O -> Hydrogen sulfide + Ammonium + Pyruvate  (cytosol)
   Genes: k141_31_31
   Rhea 24931, 24932; KEGG R00782; MetaNetX MNXR96994

18. 2 keto 4 methylthiobutyrate transamination
   2-keto-4-methylthiobutyrate + L-Aspartate -> L-Methionine + Oxaloacetate  (cytosol)
   Genes: k141_47_58
   MetaNetX MNXR105129

Subsystem: Amino acids and related molecules